One subsystem of AGORA2 Streptococcus agalactiae STIR CD 24, a genome-scale metabolic model of Streptococcus agalactiae STIR CD 24, version 2.01: 6 reactions and 7 genes.

- 3-Ethylmalate + Coenzyme A + proton ⇌ Butanoyl-CoA + glyoxylate + Water in the cytosol. 3-Ethylmalate glyoxylate-lyase (CoA-butanoylating), encoded by WP_000586353.1.
- glyoxylate + Water + Nicotinamide adenine dinucleotide → 2 proton + Nicotinamide adenine dinucleotide - reduced + oxalate(2-) in the cytosol. Glyoxylate Oxidase, encoded by WP_000323650.1.
- glyoxylate + proton + Nicotinamide adenine dinucleotide - reduced → glycolate + Nicotinamide adenine dinucleotide in the cytosol. Glycolate dehydrogenase (NAD) (EC 1.1.1.26), encoded by (SAG0128_RS117020 and SAG0128_RS117020) or SAG0128_RS117020.
- glyoxylate + proton + Nicotinamide adenine dinucleotide phosphate - reduced → glycolate + Nicotinamide adenine dinucleotide phosphate in the cytosol. Glycolate Dehydrogenase (NADP) (EC 1.1.1.79), encoded by SAG0128_RS117020 and SAG0128_RS117020.
- Carbon dioxide + glycolaldehyde → proton + 3-hydroxypyruvate in the cytosol. Glycoaldehyde:CO2 ligase (EC 4.1.1.40), encoded by SAG0128_RS119575 or QOR44_RS02390 [WP_000660666.1].
- 3-hydroxypyruvate ⇌ 2-Hydroxy-3-oxopropanoate in the cytosol. hydroxypyruvate isomerase (EC 5.3.1.22), encoded by lacA [WP_000152527.1] or WP_000686152.1.

Subsystem: Glyoxylate and dicarboxylate metabolism